# Cardiolipin Biosynthesis CL(18:0/14:0/18:0/20:3(11Z,14Z,17Z)) (SMP0643048)

Organism: Rattus norvegicus
Category: Metabolite Pathway / Metabolic
Propagated by homology from SMP0211876

## Summary
Cardiolipin (CL) is an important component of the inner mitochondrial membrane where it constitutes about 20% of the total lipid composition. It is essential for the optimal function of numerous enzymes that are involved in mitochondrial energy metabolism (Wikipedia). Cardiolipin biosynthesis occurs mainly in the mitochondria, but there also exists an alternative synthesis route for CDP-diacylglycerol that takes place in the endoplasmic reticulum. This second route may supplement this pathway. All membrane-localized enzymes are coloured dark green in the image. First, dihydroxyacetone phosphate (or glycerone phosphate) from glycolysis is used by the cytosolic enzyme glycerol-3-phosphate dehydrogenase [NAD(+)] to synthesize sn-glycerol 3-phosphate. Second, the mitochondrial outer membrane enzyme glycerol-3-phosphate acyltransferase esterifies an acyl-group to the sn-1 position of sn-glycerol 3-phosphate to form 1-acyl-sn-glycerol 3-phosphate (lysophosphatidic acid or LPA). Third, the enzyme 1-acyl-sn-glycerol-3-phosphate acyltransferase converts LPA into phosphatidic acid (PA or 1,2-diacyl-sn-glycerol 3-phosphate) by esterifying an acyl-group to the sn-2 position of the glycerol backbone. PA is then transferred to the inner mitochondrial membrane to continue cardiolipin synthesis. Fourth, magnesium-dependent phosphatidate cytidylyltransferase catalyzes the conversion of PA into CDP-diacylglycerol. Fifth, CDP-diacylglycerol--glycerol-3-phosphate 3-phosphatidyltransferase synthesizes phosphatidylglycerophosphate (PGP). Sixth, phosphatidylglycerophosphatase and protein-tyrosine phosphatase dephosphorylates PGP to form phosphatidylglycerol (PG). Last, cardiolipin synthase catalyzes the synthesis of cardiolipin by transferring a phosphatidyl group from a second CDP-diacylglycerol to PG. It requires a divalent metal cation cofactor.

## References
PMID 15057822, PMID 22673903, PMID 15489334, PMID 15632090